AGORA2 Bacillus cereus SJ1: Terpenoid backbone biosynthesis
Organism: Bacillus cereus SJ1
12 reactions and 9 genes.

1. 1-deoxy-D-xylulose 5-phosphate synthase, EC 4.1.3.37
   Glyceraldehyde 3-phosphate + proton + Pyruvate => Carbon dioxide + 1-deoxy-D-xylulose 5-phosphate  (cytosol)
   Genes: 699184.4.504.peg

2. 1-deoxy-D-xylulose reductoisomerase, reversible, EC 1.1.1.267
   1-deoxy-D-xylulose 5-phosphate + proton + Nicotinamide adenine dinucleotide phosphate - reduced <=> 2-C-methyl-D-erythritol 4-phosphate + Nicotinamide adenine dinucleotide phosphate  (cytosol)
   Genes: BCSJ1_RS23480 or BCSJ1_RS10145

3. 2-C-methyl-D-erythritol 4-phosphate cytidylyltransferase, EC 2.7.7.60
   2-C-methyl-D-erythritol 4-phosphate + CTP + proton => 4-(cytidine 5-diphospho)-2-C-methyl-D-erythritol + Diphosphate  (cytosol)
   Genes: BCSJ1_RS26685

4. 4-(cytidine 5-diphospho)-2-C-methyl-D-erythritol kinase, EC 2.7.1.148
   4-(cytidine 5-diphospho)-2-C-methyl-D-erythritol + ATP => 2-phospho-4-(cytidine 5-diphospho)-2-C-methyl-D-erythritol + ADP + proton  (cytosol)
   Genes: BCSJ1_RS20695

5. 2-C-methyl-D-erythritol 2,4-cyclodiphosphate synthase, EC 4.6.1.12
   2-phospho-4-(cytidine 5-diphospho)-2-C-methyl-D-erythritol => 2-C-methyl-D-erythritol 2,4-cyclodiphosphate + CMP  (cytosol)
   Genes: BCSJ1_RS26680

6. 2C-methyl-D-erythritol 2,4 cyclodiphosphate dehydratase, EC 1.17.7.1
   2-C-methyl-D-erythritol 2,4-cyclodiphosphate + Nicotinamide adenine dinucleotide - reduced => 1-hydroxy-2-methyl-2-(E)-butenyl 4-diphosphate + Water + Nicotinamide adenine dinucleotide  (cytosol)
   Genes: BCSJ1_RS04895

7. 4-hydroxy-3-methylbut-2-enyl diphosphate reductase (NADP), reversible, EC 1.17.1.2
   1-hydroxy-2-methyl-2-(E)-butenyl 4-diphosphate + proton + Nicotinamide adenine dinucleotide phosphate - reduced <=> Dimethylallyl diphosphate + Water + Nicotinamide adenine dinucleotide phosphate  (cytosol)

8. geranylgeranyltranstransferase, EC 2.5.1.81
   2-trans,6-trans,10-trans-geranylgeranyl diphosphate(3-) + Isopentenyl diphosphate => all-trans-Pentaprenyl diphosphate + Diphosphate  (cytosol)
   Genes: BCSJ1_RS00945 or BCSJ1_RS00955

9. trans-pentaprenyltranstransferase, EC 2.5.1.90
   Isopentenyl diphosphate + all-trans-Pentaprenyl diphosphate => all-trans-Hexaprenyl diphosphate + Diphosphate  (cytosol)
   Genes: BCSJ1_RS00945 or BCSJ1_RS00955

10. trans-hexaprenyltranstransferase, EC 2.5.1.30
   all-trans-Hexaprenyl diphosphate + Isopentenyl diphosphate => all-trans-Heptaprenyl diphosphate + Diphosphate  (cytosol)
   Genes: BCSJ1_RS00945 and BCSJ1_RS00955

11. all-trans-Heptaprenyltransferase, EC 2.5.1.90
   all-trans-Heptaprenyl diphosphate + Isopentenyl diphosphate => all-trans-Octaprenyl diphosphate + Diphosphate  (cytosol)

12. prenyl transferase, EC 2.5.1.30
   Farnesyl diphosphate + 4 Isopentenyl diphosphate => all-trans-Heptaprenyl diphosphate + 4 Diphosphate  (cytosol)

Genes: BCSJ1_RS20695, BCSJ1_RS23480, BCSJ1_RS10145, 699184.4.504.peg, BCSJ1_RS00945, BCSJ1_RS00955, BCSJ1_RS04895, BCSJ1_RS26680, BCSJ1_RS26685